Inositol phosphate metabolism in Kluyvera ascorbata ATCC 33433
Subsystem of AGORA 1.03 Kluyvera ascorbata ATCC 33433, a genome-scale metabolic model of Kluyvera ascorbata ATCC 33433. It holds 3 reactions and 1 gene.

1. Myo-Inositol 1-Phosphatase (MI1PP), EC 3.1.3.25
   Water + 1D-myo-inositol 1-phosphate(2-) → myo-inositol + hydrogenphosphate  (cytosol)
   Genes: g.241367.CDS.412

2. Myo-Inositol 3-Phosphatase (MI3PP), EC 3.1.3.25
   Water + 1D-myo-inositol 3-phosphate(2-) → myo-inositol + hydrogenphosphate  (cytosol)
   Genes: g.241367.CDS.412

3. Myo-Inositol 4-Phosphatase (MI4PP), EC 3.1.3.25
   Water + 1D-myo-inositol 4-phosphate(2-) → myo-inositol + hydrogenphosphate  (cytosol)
   Genes: g.241367.CDS.412